fluoroacetate and fluorothreonine biosynthesis in an organism or community that the file does not name
Subsystem of SRR22360817_bin.27 (ParkinsonLab/Chicken_microbiome), a genome-scale metabolic model of an organism or community that the file does not name. It holds 3 reactions and 1 gene.

1. Deoxyguanosine:orthophosphate ribosyltransferase (rxn01446_c0), EC 2.4.2.2, 2.4.2.4
   Phosphate + Deoxyguanosine <=> Guanine + deoxyribose-1-phosphate  (cytosol)
   Genes: k141_127660_1428_175

2. deoxyuridine:orthophosphate 2-deoxy-D-ribosyltransferase (rxn01799_c0), EC 2.4.2.2, 2.4.2.4
   Phosphate + Deoxyuridine <=> Uracil + deoxyribose-1-phosphate  (cytosol)
   Genes: k141_127660_1428_175

3. Deoxyinosine:orthophosphate ribosyltransferase (rxn01985_c0), EC 2.4.2.2, 2.4.2.4
   Phosphate + Deoxyinosine <=> HYXN + deoxyribose-1-phosphate  (cytosol)
   Genes: k141_127660_1428_175